One subsystem of ModelinRefCondition_2dhp (SystemsBioinformatics/cbmpy), a genome-scale metabolic model of an organism or community that the file does not name: 19 reactions.
The model file names no subsystems; reactions are grouped by the subsystem or pathway that their identifiers have in BiGG, VMH, KEGG or MetaCyc, so a group may be only a fragment of its pathway.

reaction | equation | compartment | EC | gene rule | PMID
Seryl-tRNA synthetase | ATP + L-Serine + tRNA(Ser) → Diphosphate + AMP + L-Seryl-tRNA(Ser) | cytosol | 6.1.1.11 | - | -
Threonyl-tRNA synthetase | ATP + L-Threonine + tRNA(Thr) → Diphosphate + AMP + L-Threonyl-tRNA(Thr) | cytosol | 6.1.1.3 | - | -
Prolyl-tRNA synthetase | ATP + L-Proline + tRNA(Pro) → Diphosphate + AMP + L-Prolyl-tRNA(Pro) | cytosol | 6.1.1.15 | - | -
Tryptophanyl-tRNA synthetase | ATP + L-Tryptophan + tRNA(Trp) → Diphosphate + AMP + L-Tryptophanyl-tRNA(Trp) | cytosol | 6.1.1.2 | - | -
Aspartyl-tRNA synthetase | ATP + L-Aspartate + tRNA(Asp) → Diphosphate + AMP + L-Aspartyl-tRNA(Asp) | cytosol | 6.1.1.12, 6.1.1.23 | - | -
Alanyl-tRNA synthetase | ATP + L-Alanine + tRNA(Ala) → Diphosphate + AMP + L-Alanyl-tRNA(Ala) | cytosol | 6.1.1.7 | - | -
Asparaginyl-tRNA synthetase | ATP + L-Asparagine + tRNA(Asn) → Diphosphate + AMP + L-Asparaginyl-tRNA(Asn) | cytosol | 6.1.1.22 | - | -
Arginyl-tRNA synthetase | ATP + L-Arginine + tRNA(Arg) → Diphosphate + AMP + L-Arginyl-tRNA(Arg) | cytosol | 6.1.1.19 | - | -
Lysyl-tRNA synthetase | ATP + L-Lysine + tRNA(Lys) → Diphosphate + AMP + L-Lysine-tRNA (Lys) | cytosol | 6.1.1.6 | - | -
Isoleucyl-tRNA synthetase | ATP + L-Isoleucine + tRNA(Ile) → Diphosphate + AMP + L-Isoleucyl-tRNA(Ile) | cytosol | 6.1.1.5 | - | -
Leucyl-tRNA synthetase | ATP + L-Leucine + tRNA(Leu) → Diphosphate + AMP + L-Leucyl-tRNA(Leu) | cytosol | 6.1.1.4 | - | -
Glycyl-tRNA synthetase | ATP + Glycine + tRNA(Gly) → Diphosphate + AMP + Glycyl-tRNA(Gly) | cytosol | 6.1.1.14 | - | -
Histidyl-tRNA synthetase | ATP + L-Histidine + tRNA(His) → Diphosphate + AMP + L-Histidyl-tRNA(His) | cytosol | 6.1.1.21 | - | -
Cysteinyl-tRNA synthetase | ATP + L-Cysteine + tRNA(Cys) → Diphosphate + AMP + L-Cysteinyl-tRNA(Cys) | cytosol | 6.1.1.15, 6.1.1.16 | - | -
Methionyl-tRNA synthetase | ATP + L-Methionine + tRNA(Met) → Diphosphate + AMP + L-Methionyl-tRNA (Met) | cytosol | 6.1.1.10 | - | -
Methionyl-tRNA formyltransferase | 10-Formyltetrahydrofolate + L-Methionyl-tRNA (Met) → H+ + 5,6,7,8-Tetrahydrofolate + N-Formylmethionyl-tRNA | cytosol | 2.1.2.9 | - | -
tyrosyl-tRNA synthetase | ATP + L-Tyrosine + tRNA(Tyr) → Diphosphate + AMP + L-Tyrosyl-tRNA(Tyr) | cytosol | 6.1.1.1 | - | -
Valyl-tRNA synthetase | ATP + L-Valine + tRNA(Val) → Diphosphate + AMP + L-Valyl-tRNA(Val) | cytosol | 6.1.1.9 | - | -
Phenylalanyl-tRNA synthetase | ATP + L-Phenylalanine + tRNA(Phe) ⇌ Diphosphate + AMP + L-Phenylalanyl-tRNA(Phe) | cytosol | 6.1.1.20 | - | -

Subsystem: tRNA charging